Cardiolipin Biosynthesis CL(i-14:0/i-13:0/i-22:0/i-21:0) (SMP0062271, PW063223)

Organism: Homo sapiens
Category: Disease

Reactions:
1. NADH + Dihydroxyacetone phosphate + Hydrogen Ion => NAD + Glycerol 3-phosphate; enzyme: Glycerol-3-phosphate dehydrogenase [NAD(+)], cytoplasmic (GPD1)
2. Isotetradecanoyl-CoA + Glycerol 3-phosphate => Coenzyme A + LPA(i-14:0/0:0); enzyme: Glycerol-3-phosphate acyltransferase 1, mitochondrial (GPAM)
3. LPA(i-14:0/0:0) + Isotridecanoyl-CoA => PA(i-14:0/i-13:0) + Coenzyme A; enzyme: 1-acyl-sn-glycerol-3-phosphate acyltransferase epsilon (AGPAT5)
4. PA(i-14:0/i-13:0) + Cytidine triphosphate => CDP-DG(i-14:0/i-13:0) + Pyrophosphate; enzyme: Phosphatidate cytidylyltransferase 2 (CDS2); EC 2.7.7.41
5. CDP-DG(i-14:0/i-13:0) + Glycerol 3-phosphate => Cytidine monophosphate + PGP(i-14:0/i-13:0); enzyme: CDP-diacylglycerol--glycerol-3-phosphate 3-phosphatidyltransferase, mitochondrial (PGS1); EC 2.7.8.5
6. Water + PGP(i-14:0/i-13:0) => PG(i-14:0/i-13:0) + Phosphate; enzyme: Phosphatidylglycerophosphatase and protein-tyrosine phosphatase 1 (PTPMT1)
7. PG(i-14:0/i-13:0) + CDP-DG(i-22:0/i-21:0) => Cytidine monophosphate + CL(i-14:0/i-13:0/i-22:0/i-21:0); enzyme: Cardiolipin synthase (CRLS1)

Linked pathways:
Glycolysis via Dihydroxyacetone phosphate

Proteins:
Phosphatidate cytidylyltransferase 2 (CDS2, O95674); Cardiolipin synthase (CRLS1, Q9UJA2); CDP-diacylglycerol--glycerol-3-phosphate 3-phosphatidyltransferase, mitochondrial (PGS1, Q32NB8); Glycerol-3-phosphate acyltransferase 1, mitochondrial (GPAM, Q9HCL2); Glycerol-3-phosphate dehydrogenase [NAD(+)], cytoplasmic (GPD1, P21695); Phosphatidylglycerophosphatase and protein-tyrosine phosphatase 1 (PTPMT1, Q8WUK0); 1-acyl-sn-glycerol-3-phosphate acyltransferase epsilon (AGPAT5, Q9NUQ2)

Metabolites:
CDP-DG(i-14:0/i-13:0); CDP-DG(i-22:0/i-21:0); CL(i-14:0/i-13:0/i-22:0/i-21:0); Coenzyme A; Cytidine monophosphate; Cytidine triphosphate; Dihydroxyacetone phosphate; Glycerol 3-phosphate; Hydrogen Ion; Isotetradecanoyl-CoA; Isotridecanoyl-CoA; LPA(i-14:0/0:0); NAD; NADH; PA(i-14:0/i-13:0); PG(i-14:0/i-13:0); PGP(i-14:0/i-13:0); Phosphate; Pyrophosphate; Water

Description:
Cardiolipin (CL) is an important component of the inner mitochondrial membrane where it constitutes about 20% of the total lipid composition. It is essential for the optimal function of numerous enzymes that are involved in mitochondrial energy metabolism. (Wikipedia) Cardiolipin biosynthesis occurs mainly in the mitochondria, but there also exists an alternative synthesis route for CDP-diacylglycerol that takes place in the endoplasmic reticulum. This second route may supplement this pathway. All membrane-localized enzymes are coloured dark green in the image. First, dihydroxyacetone phosphate (or glycerone phosphate) from glycolysis is used by the cytosolic enzyme glycerol-3-phosphate dehydrogenase [NAD(+)] to synthesize sn-glycerol 3-phosphate. Second, the mitochondrial outer membrane enzyme glycerol-3-phosphate acyltransferase esterifies an acyl-group to the sn-1 position of sn-glycerol 3-phosphate to form 1-acyl-sn-glycerol 3-phosphate (lysophosphatidic acid or LPA). Third, the enzyme 1-acyl-sn-glycerol-3-phosphate acyltransferase converts LPA into phosphatidic acid (PA or 1,2-diacyl-sn-glycerol 3-phosphate) by esterifying an acyl-group to the sn-2 position of the glycerol backbone. PA is then transferred to the inner mitochondrial membrane to continue cardiolipin synthesis. Fourth, magnesium-dependent phosphatidate cytidylyltransferase catalyzes the conversion of PA into CDP-diacylglycerol. Fifth, CDP-diacylglycerol--glycerol-3-phosphate 3-phosphatidyltransferase synthesizes phosphatidylglycerophosphate (PGP). Sixth, phosphatidylglycerophosphatase and protein-tyrosine phosphatase dephosphorylates PGP to form phosphatidylglycerol (PG). Last, cardiolipin synthase catalyzes the synthesis of cardiolipin by transferring a phosphatidyl group from a second CDP-diacylglycerol to PG. It requires a divalent metal cation cofactor. Newly synthesized cardiolipins undergo remodeling, a process carried out by the enzyme tafazzin. A mutated tafazzin gene disrupts this post-synthetic remodeling and causes Barth syndrome (BTHS), an X-linked human disease (PMID: 16973164). BTHS patients seem to lack acyl specificity and consequently, many potential cardiolipin species can exist (PMID: 16226238).

References:
PMID 16678169, PMID 21173190, PMID 22409430, PMID 18238778, PMID 16460752, PMID 24549054, PMID 7772607, PMID 14702039, PMID 17974005